One subsystem of KBase model GCF_000300005.1, a genome-scale metabolic model of Alloalcanivorax dieselolei B5: 18 reactions and 27 genes.
The model file names no subsystems; reactions are grouped by the subsystem or pathway that their identifiers have in BiGG, VMH, KEGG or MetaCyc, so a group may be only a fragment of its pathway.

- ATP + L-Aspartate ⇌ ADP + 4-Phospho-L-aspartate in the cytosol. ATP:L-aspartate 4-phosphotransferase (EC 2.7.2.4), encoded by B5T_RS15285. KEGG R00480.
- NADPH + H+ + 4-Phospho-L-aspartate → NADP + Phosphate + L-Aspartate4-semialdehyde in the cytosol. L-Aspartate-4-semialdehyde:NADP+ oxidoreductase (phosphorylating) (EC 1.2.1.11), encoded by B5T_RS13030 and B5T_RS13035. KEGG R02291.
- NAD + L-Homoserine ⇌ NADH + H+ + L-Aspartate4-semialdehyde in the cytosol. L-Homoserine:NAD+ oxidoreductase (EC 1.1.1.3), encoded by B5T_RS06985. KEGG R01773.
- NADP + L-Homoserine ⇌ NADPH + H+ + L-Aspartate4-semialdehyde in the cytosol. L-Homoserine:NADP+ oxidoreductase (EC 1.1.1.3), encoded by B5T_RS06985. KEGG R01775.
- ATP + Glycerate ⇌ ADP + H+ + 3-Phosphoglycerate in the cytosol. ATP:(R)-glycerate 3-phosphotransferase (EC 2.7.1.31), encoded by B5T_RS20930. KEGG R01514.
- NAD + 3-Phosphoglycerate ⇌ NADH + H+ + 3-Phosphonooxypyruvate in the cytosol. 3-Phospho-D-glycerate:NAD+ 2-oxidoreductase (EC 1.1.1.95), encoded by B5T_RS00120 and B5T_RS15235 and B5T_RS02790 and B5T_RS20680 and B5T_RS18130. KEGG R01513.
- 2-Oxoglutarate + phosphoserine ⇌ L-Glutamate + 3-Phosphonooxypyruvate in the cytosol. 3-Phosphoserine:2-oxoglutarate aminotransferase (EC 2.6.1.52), encoded by B5T_RS14715. KEGG R04173.
- H2O + O2 + Glycine → NH3 + H2O2 + Glyoxalate in the cytosol. glycine:oxygen oxidoreductase (deaminating) (EC 1.4.3.19, 1.4.3.2, 1.4.3.3), encoded by B5T_RS18355. KEGG R00366.
- ATP + L-Homoserine ⇌ ADP + H+ + O-Phospho-L-homoserine in the cytosol. ATP:L-homoserine O-phosphotransferase (EC 2.7.1.39), encoded by B5T_RS11025 and B5T_RS21515. KEGG R01771.
- H2O + O-Phospho-L-homoserine → Phosphate + L-Threonine in the cytosol. O-phospho-L-homoserine phosphate-lyase (adding water;L-threonine-forming) (EC 4.2.3.1, 4.2.99.2), encoded by B5T_RS06990. KEGG R01466.
- L-Threonine → NH3 + 2-Oxobutyrate in the cytosol. L-threonine ammonia-lyase (2-oxobutanoate-forming) (EC 4.3.1.19), encoded by B5T_RS01380. KEGG R00996.
- H2O + phosphoserine → Phosphate + L-Serine in the cytosol. O-phospho-L-serine phosphohydrolase (EC 3.1.3.3), encoded by B5T_RS11025 and B5T_RS02875 and B5T_RS02245. KEGG R00582.
- H2O + Glycine + 5-10-Methylenetetrahydrofolate ⇌ L-Serine + Tetrahydrofolate in the cytosol. 5,10-Methylenetetrahydrofolate:glycine hydroxymethyltransferase (EC 2.1.2.1), encoded by B5T_RS04000. KEGG R00945.
- L-Serine + Indoleglycerol phosphate → H2O + L-Tryptophan + Glyceraldehyde3-phosphate in the cytosol. L-serine hydro-lyase [adding 1-C-(indol-3-yl)glycerol 3-phosphate; L-tryptophan and glyceraldehyde-3-phosphate-forming] (EC 4.2.1.20), encoded by B5T_RS13005 and B5T_RS13010. KEGG R02722.
- Tetrahydrofolate + S-Aminomethyldihydrolipoylprotein → NH3 + 5-10-Methylenetetrahydrofolate + Dihydrolipolprotein in the cytosol. S-aminomethyldihydrolipoylprotein:(6S)-tetrahydrofolate aminomethyltransferase (ammonia-forming) (EC 2.1.2.10), encoded by B5T_RS01460 and B5T_RS01465. KEGG R04125.
- NAD + Dihydrolipolprotein ⇌ NADH + H+ + Lipoylprotein in the cytosol. dihydrolipoylprotein:NAD+ oxidoreductase (EC 1.8.1.4), encoded by B5T_RS01465 or (B5T_RS01475 and B5T_RS01470 and B5T_RS01465). KEGG R03815.
- Glycine + H+ + Lipoylprotein → CO2 + S-Aminomethyldihydrolipoylprotein in the cytosol. glycine:lipoylprotein oxidoreductase (decarboxylating and acceptor-aminomethylating) (EC 1.4.4.2), encoded by B5T_RS01475 or B5T_RS01470. KEGG R03425.
- NAD + Choline ⇌ NADH + H+ + Betaine aldehyde in the cytosol. choline dehydrogenase (EC 1.1.1.1), encoded by B5T_RS17340 and B5T_RS10070. KEGG R08557.

Subsystem: Glycine, serine and threonine metabolism